Pentose phosphate pathway in Bacillus thuringiensis serovar thuringiensis str. IS5056
Subsystem of Path2Models BMID000000142740, a genome-scale metabolic model of Bacillus thuringiensis serovar thuringiensis str. IS5056. It holds 24 reactions and 25 genes.
The model assigns no subsystems; reactions are grouped by the KEGG pathway of their KEGG reaction, so a group may be only a fragment of its pathway. Arrows are two-way because the pipeline did not curate directions.

reaction | equation | compartment | EC | gene rule | PMID
D-fructose-1,6-bisphosphate D-glyceraldehyde-3-phosphate-lyase (glycerone-phosphate-forming) | D-fructofuranose 1,6-bisphosphate(4-) <=> D-glyceraldehyde 3-phosphate + glycerone phosphate | intracellular | 4.1.2.13 | H175_ch5464 | -
2-deoxy-D-ribose-5-phosphate acetaldehyde-lyase (D-glyceraldehyde-3-phosphate-forming) | D-glyceraldehyde 3-phosphate + acetaldehyde <=> 2-deoxy-D-ribofuranose 5-phosphate(2-) | intracellular | 4.1.2.4 | H175_ch1782 | -
R02750 | H(+) + 2-deoxy-D-ribofuranose 5-phosphate(2-) + ADP <=> ATP + Deoxyribose | intracellular | 2.7.1.15 | H175_ch0594 | -
2-deoxy-D-ribose 1-phosphate 1,5-phosphomutase | 2-deoxy-alpha-D-ribose 1-phosphate(2-) <=> 2-deoxy-D-ribofuranose 5-phosphate(2-) | intracellular | 5.4.2.7 | H175_ch4160 | -
Sedoheptulose-7-phosphate:D-glyceraldehyde-3-phosphate glycolaldehyde transferase | sedoheptulose 7-phosphate(2-) + D-glyceraldehyde 3-phosphate <=> D-xylulose 5-phosphate(2-) + D-ribose 5-phosphate | intracellular | 2.2.1.1 | H175_ch3357 or H175_ch3687 | -
ATP:D-ribose-5-phosphate diphosphotransferase | H(+) + AMP + 5-phosphoribosyl diphosphate <=> ATP + D-ribose 5-phosphate | intracellular | 2.7.6.1 | H175_ch0045 | -
D-Ribose 1,5-phosphomutase | alpha-D-ribose 1-phosphate(2-) <=> D-ribose 5-phosphate | intracellular | 5.4.2.2, 5.4.2.7 | H175_ch4160 or H175_ch5005 | -
ATP:D-ribose 5-phosphotransferase | H(+) + ADP + D-ribose 5-phosphate <=> ATP + beta-D-ribose | intracellular | 2.7.1.15 | H175_ch0594 | -
D-ribose-5-phosphate aldose-ketose-isomerase | D-ribulose 5-phosphate(2-) <=> D-ribose 5-phosphate | intracellular | 5.3.1.20, 5.3.1.6 | H175_ch2834 or H175_ch5447 | -
D-Ribulose-5-phosphate 3-epimerase | D-xylulose 5-phosphate(2-) <=> D-ribulose 5-phosphate(2-) | intracellular | 5.1.3.1 | H175_ch3920 | -
6-phospho-D-gluconate:NADP+ 2-oxidoreductase (decarboxylating) | CO(2) + D-ribulose 5-phosphate(2-) + NADPH <=> 6-phosphonatooxy-D-gluconate + NADP(+) | intracellular | 1.1.1.-, 1.1.1.44 | H175_ch2225 or H175_ch3356 | -
6-Phospho-D-glucono-1,5-lactone lactonohydrolase | H2O + 6-O-phosphono-D-glucono-1,5-lactone <=> H(+) + 6-phosphonatooxy-D-gluconate | intracellular | 3.1.1.31 | H175_ch3352 | -
ATP:D-Gluconate 6-phosphotransferase | H(+) + 6-phosphonatooxy-D-gluconate + ADP <=> ATP + D-gluconate | intracellular | 2.7.1.12 | H175_ch2223 or H175_ch3353 | -
D-gluconate:NADP+ 2-oxidoreductase | H(+) + 2-dehydro-D-gluconate + NADPH <=> D-gluconate + NADP(+) | intracellular | 1.1.1.215 | H175_ch4989 | -
D-Gluconate:(acceptor) 2-oxidoreductase | H(+) + D-gluconate + FAD <=> H(+) + FADH2 + 2-dehydro-D-gluconate | intracellular | 1.1.99.3 | H175_ch4989 | -
D-glucose-6-phosphate:NADP+ 1-oxidoreductase | H(+) + 6-O-phosphono-D-glucono-1,5-lactone + NADPH <=> NADP(+) + beta-D-glucose 6-phosphate(2-) | intracellular | 1.1.1.49 | H175_ch3358 | -
alpha-D-Glucose 6-phosphate ketol-isomerase | alpha-D-glucose 6-phosphate(2-) <=> beta-D-glucose 6-phosphate(2-) | intracellular | 5.1.3.15, 5.3.1.9 | H175_ch4984 | -
D-Fructose 6-phosphate:D-glyceraldehyde-3-phosphate glycolaldehyde transferase | D-xylulose 5-phosphate(2-) + D-erythrose 4-phosphate(2-) <=> D-glyceraldehyde 3-phosphate + beta-D-fructofuranose 6-phosphate(2-) | intracellular | 2.2.1.1 | H175_ch3357 or H175_ch3687 | -
sedoheptulose-7-phosphate:D-glyceraldehyde-3-phosphate glyceronetransferase | D-erythrose 4-phosphate(2-) + beta-D-fructofuranose 6-phosphate(2-) <=> sedoheptulose 7-phosphate(2-) + D-glyceraldehyde 3-phosphate | intracellular | 2.2.1.2 | H175_ch0599 or H175_ch3355 | -
ATP:D-fructose-6-phosphate 1-phosphotransferase | H(+) + D-fructofuranose 1,6-bisphosphate(4-) + ADP <=> ATP + beta-D-fructofuranose 6-phosphate(2-) | intracellular | 2.7.1.11 | H175_ch4693 or H175_ch5103 or H175_ch5462 | -
D-Fructose-1,6-bisphosphate 1-phosphohydrolase | H2O + D-fructofuranose 1,6-bisphosphate(4-) <=> beta-D-fructofuranose 6-phosphate(2-) + phosphate | intracellular | 3.1.3.11 | H175_ch5103 or H175_ch5462 or H175_ch4693 | -
alpha-D-Glucose 6-phosphate ketol-isomerase | beta-D-fructofuranose 6-phosphate(2-) <=> alpha-D-glucose 6-phosphate(2-) | intracellular | 5.3.1.9 | H175_ch4984 | -
ADP:D-fructose-6-phosphate 1-phosphotransferase | H(+) + AMP + D-fructofuranose 1,6-bisphosphate(4-) <=> ADP + beta-D-fructofuranose 6-phosphate(2-) | intracellular | 2.7.1.146 | H175_ch4693 or H175_ch5103 or H175_ch5462 | -
ATP:2-dehydro-3-deoxy-D-gluconate 6-phosphotransferase | H(+) + 2-dehydro-3-deoxy-6-phosphonato-D-gluconate(3-) + ADP <=> ATP + 2-dehydro-3-deoxy-D-gluconate | intracellular | 2.7.1.45 | H175_ch4952 | -

Genes: H175_ch5464, H175_ch4693, H175_ch5103, H175_ch5462, H175_ch4984, H175_ch0594, H175_ch4160, H175_ch1782, H175_ch0045, H175_ch5005, H175_ch3357, H175_ch3687, H175_ch2834, H175_ch5447, H175_ch3920, H175_ch2225, H175_ch3356, H175_ch3352, H175_ch3358, H175_ch4952, H175_ch2223, H175_ch3353, H175_ch0599, H175_ch3355, H175_ch4989